One subsystem of AGORA2 Pseudomonas aeruginosa DK2, a genome-scale metabolic model of Pseudomonas aeruginosa DK2, version 2.01: 14 reactions and 37 genes.
Reactions are grouped by the subsystem they have in other AGORA2 strains.

reaction | equation | compartment | EC | gene rule | PMID
Adenosine phosphosulfate reductase (Menaquinol) | Menaquinol 8 + Phosphoadenosine phosphosulfate -> 2 proton + Menaquinone 8 + adenosine 3,5-bismonophosphate(4-) + Sulfite | cytoplasm | 1.8.4.8 | 1093787.3.3431_12.peg | -
AMP,sulfite:(FAD) oxidoreductase | AMP + Flavin adenine dinucleotide oxidized + 2 proton + Sulfite <-> 5-adenylyl sulfate(2-) + Flavin adenine dinucleotide reduced | cytoplasm | 1.8.99.2 | PADK2_RS13820 and PADK2_RS13825 | -
sulfite reductase (NADPH2) | 5 proton + 3 Nicotinamide adenine dinucleotide phosphate - reduced + Sulfite -> 3 Water + Hydrogen sulfide + 3 Nicotinamide adenine dinucleotide phosphate | cytoplasm | 1.8.1.2 | 1093787.3.3342_14.peg | -
Thiosulfate thiol sulfurtransferase | 2 Reduced glutathione + thiosulfate(2-) <-> Oxidized glutathione + Hydrogen sulfide + Sulfite | cytoplasm | - | PADK2_RS21560 or PADK2_RS15325 or PADK2_RS09645 | -
Thiosulfate Sulfurtransferase | hydrogen cyanide + thiosulfate(2-) <-> proton + Sulfite + thiocyanate | cytoplasm | 2.8.1.1 | PADK2_RS02985 | -
thiol-containing-reductant:hydroperoxide oxidoreductase | 2 Aryl thiol + Hydroperoxide <-> Water + alcohol + Oxidized thiol-containing reductant (R-S-S-R) | cytoplasm | - | WP_003116879.1 or WP_003083605.1 or WP_003086262.1 or PADK2_RS14760 | -
2-mercaptoethanesulfonate,acetoacetate:NADP+ oxidoreductase | Acetoacetate + Coenzyme M + Nicotinamide adenine dinucleotide phosphate <-> Carbon dioxide + Nicotinamide adenine dinucleotide phosphate - reduced + 2-(2-Oxopropylthio)ethanesulfonate | cytoplasm | - | WP_003090421.1 or WP_003114229.1 | -
S-Methyl-3-phospho-1-thio-D-glycerate phosphohydrolase | Water + S-Methyl-3-phospho-1-thio-D-glycerate <-> proton + S-Methyl-1-thio-D-glycerate + hydrogenphosphate | cytoplasm | - | PADK2_RS03080 or PADK2_RS00340 or WP_003116417.1 or WP_003099532.1 | -
Sulfoacetaldehyde acetyltransferase | hydrogenphosphate + Sulfoacetaldehyde -> Acetyl phosphate + proton + Sulfite | cytoplasm | 2.3.3.15 | PADK2_RS21650 | -
Sulfate adenyltransferase | ATP + GTP + Water + sulfate -> 5-adenylyl sulfate(2-) + GDP + hydrogenphosphate + Diphosphate | cytoplasm | 2.7.7.4 | (WP_003094311.1 or PADK2_RS23095) and PADK2_RS23090 | -
Taurine dioxygenase | 2-Oxoglutarate + O2 + Taurine -> Aminoacetaldehyde + Carbon dioxide + proton + Sulfite + Succinate | cytoplasm | 1.14.11.17 | PADK2_RS04720 or PADK2_RS13760 | -
FMN-dependent monooxygenase taurine | Reduced FMN + O2 + Taurine -> Aminoacetaldehyde + FMN + Water + proton + Sulfite | cytoplasm | - | WP_003097607.1 or PADK2_RS13535 or PADK2_RS07105 or PADK2_RS11740 or PADK2_RS11730 or WP_019372469.1 or WP_003091910.1 | -
AMP,sulfite:thioredoxin-disulfide oxidoreductase(adenosine-5-phosphosulfate-forming) | Water + Phosphoadenosine phosphosulfate + Reduced thioredoxin -> AMP + 2 proton + hydrogenphosphate + Sulfite + Oxidized thioredoxin | cytoplasm | 1.8.4.10 | PADK2_RS16895 and PADK2_RS16895 | -
Thioredoxin reductase (EC 1.8.1.9) | proton + Nicotinamide adenine dinucleotide phosphate - reduced + Oxidized thioredoxin <-> Nicotinamide adenine dinucleotide phosphate + Reduced thioredoxin | cytoplasm | 1.8.1.9 | PADK2_RS11190 or PADK2_RS21410 or PADK2_RS28065 or PADK2_RS11645 or WP_003116115.1 | -

Genes: PADK2_RS13820, PADK2_RS13825, 1093787.3.3431_12.peg, WP_003116879.1, WP_003083605.1, WP_003086262.1, PADK2_RS14760, WP_003090421.1, WP_003114229.1, PADK2_RS03080, PADK2_RS00340, WP_003116417.1, WP_003099532.1, PADK2_RS16895, PADK2_RS21650, WP_003094311.1, PADK2_RS23095, PADK2_RS23090, 1093787.3.3342_14.peg, PADK2_RS04720, PADK2_RS13760, WP_003097607.1, PADK2_RS13535, PADK2_RS07105, PADK2_RS11740, PADK2_RS11730, WP_019372469.1, WP_003091910.1, PADK2_RS02985, PADK2_RS11190, PADK2_RS21410, PADK2_RS28065, PADK2_RS11645, WP_003116115.1, PADK2_RS21560, PADK2_RS15325, PADK2_RS09645

Subsystem: Sulfur metabolism